ROS detoxification in Shigella sonnei 53G
Subsystem of AGORA2 Shigella sonnei 53G, a genome-scale metabolic model of Shigella sonnei 53G, version 2.01. It holds 3 reactions and 6 genes.

- 2 H+ + 2 superoxide => Hydrogen peroxide + O2 in the cytosol. Superoxide Dismutase (EC 1.15.1.1), encoded by Shigella_sonnei_53G__.RAST.CDS.4637 or Shigella_sonnei_53G__.RAST.CDS.1714 or Shigella_sonnei_53G__.RAST.CDS.1726.
- Hydrogen peroxide + Reduced thioredoxin => 2 H2O + Oxidized thioredoxin in the cytosol. hydrogen peroxide reductase (thioredoxin) (EC 1.11.1.7), encoded by Shigella_sonnei_53G__.RAST.CDS.4496.
- 2 Hydrogen peroxide => 2 H2O + O2 in the cytosol. Hydrogen-Peroxide:Hydrogen-Peroxide Oxidoreductase Ec:1.11.1.6, encoded by Shigella_sonnei_53G__.RAST.CDS.1577 or Shigella_sonnei_53G__.RAST.CDS.4722.